A KEGG organism pathway
Organism: Borreliella garinii SZ (Prokaryotes > Bacteria > Spirochaetota > Borreliella)
Genes are placed on KEGG's reference pathway by orthology. The organism may not use every step.

Genes:
* X921_00240: DNA mismatch repair protein MutS [K03555]
* X921_03830: DNA mismatch repair protein MutS [K07456]
* X921_03260: DNA mismatch repair protein MutL [K03572]
* X921_01240: ATPase AAA [K03657; EC 5.6.2.4]
* X921_02595: DNA helicase [K03657; EC 5.6.2.4]
* X921_03030: single-stranded DNA exonuclease [K07462; EC 3.1.-.-]
* X921_03750: single-stranded DNA-binding protein [K03111]
* X921_01380: DNA polymerase III subunit alpha [K02337; EC 2.7.7.7]
* X921_02085: DNA polymerase III subunit beta [K02338; EC 2.7.7.7]
* X921_00410: DNA polymerase III subunit gamma/tau [K02343; EC 2.7.7.7]
* X921_01950: DNA polymerase III subunits gamma and tau [K02343; EC 2.7.7.7]
* X921_02000: DNA polymerase III subunit delta [K02340; EC 2.7.7.7]
* ligA (X921_01520): NAD-dependent DNA ligase LigA [K01972; EC 6.5.1.2]

Name of this pathway: Mismatch repair - Borreliella garinii SZ
KEGG pathway bgs03430
Class: Genetic Information Processing > Replication and repair
